One subsystem of Path2Models BMID000000141754, a genome-scale metabolic model of Aliivibrio salmonicida (strain LFI1238): 72 reactions and 52 genes.
The model assigns no subsystems; reactions are grouped by the KEGG pathway of their KEGG reaction, so a group may be only a fragment of its pathway. Arrows are two-way because the pipeline did not curate directions.

- UDP + ADP <=> ATP + UMP(2-) in the intracellular. ATP:UMP phosphotransferase (EC 2.7.4.14, 2.7.4.22, 2.7.4.25, 2.7.4.4), encoded by VSAL_I2425 or VSAL_I2219.
- uracil + 5-phosphoribosyl diphosphate <=> diphosphate(3-) + UMP(2-) in the intracellular. UMP:diphosphate phospho-alpha-D-ribosyltransferase (EC 2.4.2.9), encoded by VSAL_I2389.
- orotate + 5-phosphoribosyl diphosphate <=> diphosphate(3-) + orotidine 5'-phosphate(3-) in the intracellular. Orotidine-5'-phosphate:diphosphate phospho-alpha-D-ribosyl-transferase (EC 2.4.2.10), encoded by VSAL_I0206.
- H(+) + orotidine 5'-phosphate(3-) <=> CO(2) + UMP(2-) in the intracellular. orotidine-5'-phosphate carboxy-lyase (UMP-forming) (EC 4.1.1.23), encoded by VSAL_I2225.
- H(+) + ADP + UMP(2-) <=> uridine + ATP in the intracellular. ATP:uridine 5'-phosphotransferase (EC 2.7.1.48), encoded by VSAL_I2228.
- 2 H(+) + UDP + UMP(2-) <=> UTP (3-) + uridine in the intracellular. UTP:uridine 5'-phosphotransferase (EC 2.7.1.48), encoded by VSAL_I2228.
- H(+) + uridine + GTP <=> H(+) + GDP(2-) + UMP(2-) in the intracellular. GTP:uridine 5'-phosphotransferase (EC 2.7.1.48), encoded by VSAL_I2228.
- H(+) + cytidine + GTP <=> H(+) + GDP(2-) + CMP in the intracellular. GTP:cytidine 5'-phosphotransferase (EC 2.7.1.-, 2.7.1.48), encoded by VSAL_I2228.
- 2 H(+) + UMP(2-) + IDP <=> uridine + ITP(3-) in the intracellular. ITP:uridine 5'-phosphotransferase (EC 2.7.1.48), encoded by VSAL_I2228.
- 2 H(+) + CMP + IDP <=> cytidine + ITP(3-) in the intracellular. ITP:cytidine 5'-phosphotransferase (EC 2.7.1.48), encoded by VSAL_I2228.
- H(+) + CMP + ADP <=> ATP + cytidine in the intracellular. ATP:cytidine 5'-phosphotransferase (EC 2.7.1.-, 2.7.1.48, 2.7.1.76), encoded by VSAL_I2228.
- 2 H(+) + UDP + CMP <=> UTP (3-) + cytidine in the intracellular. UTP:cytidine 5'-phosphotransferase (EC 2.7.1.48), encoded by VSAL_I2228.
- H(+) + CMP + dADP <=> dATP + cytidine in the intracellular. dATP:cytidine 5'-phosphotransferase (EC 2.7.1.48), encoded by VSAL_I2228.
- 2 H(+) + CMP + dGDP <=> cytidine + dGTP(3-) in the intracellular. dGTP:cytidine 5'-phosphotransferase (EC 2.7.1.48), encoded by VSAL_I2228.
- 2 H(+) + dTDP + CMP <=> cytidine + dTTP(3-) in the intracellular. dTTP:cytidine 5'-phosphotransferase (EC 2.7.1.48), encoded by VSAL_I2228.
- 2 H(+) + CMP + dCDP <=> cytidine + dCTP(3-) in the intracellular. dCTP:cytidine 5'-phosphotransferase (EC 2.7.1.48), encoded by VSAL_I2228.
- 2 H(+) + CMP + dUDP <=> cytidine + dUTP(3-) in the intracellular. dUTP:cytidine 5'-phosphotransferase (EC 2.7.1.48), encoded by VSAL_I2228.
- H2O + CMP <=> cytidine + phosphate in the intracellular. Cytidine-5'-monophosphate phosphohydrolase (EC 3.1.3.1, 3.1.3.2, 3.1.3.5), encoded by VSAL_I0800 or VSAL_I2509 or VSAL_II0450.
- H(+) + H2O + cytidine <=> NH4(+) + uridine in the intracellular. Cytidine aminohydrolase (EC 3.5.4.5), encoded by VSAL_I1684.
- 2 H(+) + CTP(3-) + ADP + phosphate <=> UTP (3-) + NH4(+) + ATP in the intracellular. UTP:ammonia ligase (ADP-forming) (EC 6.3.4.2), encoded by VSAL_I2515.
- H(+) + H2O + cytosine <=> NH4(+) + uracil in the intracellular. Cytosine aminohydrolase (EC 3.5.4.1), encoded by VSAL_I0629.
- H(+) + H2O + dCMP(2-) <=> NH4(+) + dUMP in the intracellular. dCMP aminohydrolase (EC 3.5.4.12, 3.5.4.14), encoded by VSAL_II0956.
- dUDP + ADP <=> dUMP + ATP in the intracellular. ATP:dUMP phosphotransferase (EC 2.7.4.14, 2.7.4.22, 2.7.4.25, 2.7.4.4, 2.7.4.9, 2.7.4.-), encoded by VSAL_I2245.
- H(+) + dUMP + ADP <=> ATP + 2'-deoxyuridine in the intracellular. ATP:deoxyuridine 5'-phosphotransferase (EC 2.7.1.21, 2.7.1.76), encoded by VSAL_I1941.
- H(+) + H2O + 2'-deoxycytidine <=> NH4(+) + 2'-deoxyuridine in the intracellular. Deoxycytidine aminohydrolase (EC 3.5.4.14, 3.5.4.5), encoded by VSAL_I1684.
- 2'-deoxyuridine + phosphate <=> uracil + 2-deoxy-alpha-D-ribose 1-phosphate(2-) in the intracellular. deoxyuridine:orthophosphate 2-deoxy-D-ribosyltransferase (EC 2.4.2.1, 2.4.2.2, 2.4.2.23, 2.4.2.4), encoded by VSAL_II0457 or VSAL_I0620.
- thymidine + phosphate <=> thymine + 2-deoxy-alpha-D-ribose 1-phosphate(2-) in the intracellular. thymidine:phosphate deoxy-alpha-D-ribosyltransferase (EC 2.4.2.2, 2.4.2.4), encoded by VSAL_I0620.
- H(+) + H2O + 5-methylcytosine <=> NH4(+) + thymine in the intracellular. 5-Methylcytosine aminohydrolase (EC 3.5.4.1), encoded by VSAL_I0629.
- uridine + phosphate <=> uracil + alpha-D-ribose 1-phosphate(2-) in the intracellular. Uridine:phosphate alpha-D-ribosyltransferase (EC 2.4.2.2, 2.4.2.3), encoded by VSAL_I1831.
- (6R)-5,10-methylenetetrahydrofolate + dUMP <=> dTMP + dihydrofolate(2-) in the intracellular. 5,10-Methylenetetrahydrofolate:dUMP C-methyltransferase (EC 2.1.1.45), encoded by VSAL_I0573.
- dTDP + ADP <=> dTMP + ATP in the intracellular. ATP:dTMP phosphotransferase (EC 2.7.4.12, 2.7.4.9), encoded by VSAL_I2245.
- H2O + dTMP <=> thymidine + phosphate in the intracellular. Thymidylate 5'-phosphohydrolase (EC 3.1.3.35, 3.1.3.5), encoded by VSAL_I0800 or VSAL_I2509 or VSAL_II0450.
- H(+) + dTMP + ADP <=> ATP + thymidine in the intracellular. ATP:thymidine 5'-phosphotransferase (EC 2.7.1.21), encoded by VSAL_I1941.
- H2O + dUTP(3-) <=> H(+) + diphosphate(3-) + dUMP in the intracellular. dUTP nucleotidohydrolase (EC 3.6.1.19, 3.6.1.23), encoded by VSAL_I0538.
- diphosphate(3-) + A 3'-phosphopolynucleotide <=> UTP (3-) + A 3'-phosphopolynucleotide in the intracellular. UTP:RNA uridylyltransferase (EC 2.7.7.48, 2.7.7.52, 2.7.7.6), encoded by VSAL_I0211 or VSAL_I0344 or VSAL_I2865 or VSAL_I2866.
- UDP + A 3'-phosphopolynucleotide <=> A 3'-phosphopolynucleotide + phosphate in the intracellular. polyribonucleotide:phosphate uridylyltransferase (EC 2.7.7.8), encoded by VSAL_I0602.
- A 3'-phosphopolynucleotide + CTP(3-) <=> diphosphate(3-) + A 3'-phosphopolynucleotide in the intracellular. CTP:RNA cytidylyltransferase (DNA-directed) (EC 2.7.7.48, 2.7.7.6), encoded by VSAL_I0211 or VSAL_I0344 or VSAL_I2865 or VSAL_I2866.
- CDP + A 3'-phosphopolynucleotide <=> A 3'-phosphopolynucleotide + phosphate in the intracellular. polyribonucleotide:phosphate cytidylyltransferase (EC 2.7.7.8), encoded by VSAL_I0602.
- diphosphate(3-) + DNA <=> dCTP(3-) + DNA in the intracellular. Deoxycytidine triphosphate:DNA deoxynucleotidyltransferase (DNA-directed) (EC 2.7.7.7), encoded by VSAL_I0010 or VSAL_I0099 or VSAL_I0227 or VSAL_I0525 or VSAL_I0611 or VSAL_I0988 or VSAL_I1085 or VSAL_I2246 or VSAL_I2398 or VSAL_I2412 or VSAL_I2832 or VSAL_II0222.
- 2 H(+) + dCDP + UMP(2-) <=> uridine + dCTP(3-) in the intracellular. dCTP:uridine 5'-phosphotransferase (EC 2.7.1.48), encoded by VSAL_I2228.
- thioredoxin + CTP(3-) <=> thioredoxin disulfide + H2O + dCTP(3-) in the intracellular. 2'-Deoxyuridine 5'-triphosphate:oxydized-thioredoxin 2'-oxidoreductase (EC 1.17.4.2), encoded by VSAL_II0791.
- H(+) + ATP + dCDP <=> dCTP(3-) + ADP in the intracellular. ATP:dCDP phosphotransferase (EC 2.7.4.6), encoded by VSAL_I0725.
- thioredoxin + UDP <=> thioredoxin disulfide + H2O + dUDP in the intracellular. 2'-Deoxyuridine 5'-diphosphate:oxidized-thioredoxin 2'-oxidoreductase (EC 1.17.4.1), encoded by VSAL_I1270 or VSAL_I1769 or VSAL_I1770.
- 2 H(+) + dUDP + UMP(2-) <=> uridine + dUTP(3-) in the intracellular. dUTP:uridine 5'-phosphotransferase (EC 2.7.1.48), encoded by VSAL_I2228.
- thioredoxin disulfide + H2O + dUTP(3-) <=> UTP (3-) + thioredoxin in the intracellular. 2'-Deoxyuridine 5'-triphosphate:oxydized-thioredoxin 2'-oxidoreductase (EC 1.17.4.2), encoded by VSAL_II0791.
- H(+) + thioredoxin disulfide + NADPH <=> thioredoxin + NADP(+) in the intracellular. NADPH:oxidized-thioredoxin oxidoreductase (EC 1.6.4.5, 1.8.1.9), encoded by VSAL_I1838.
- thioredoxin + CDP <=> thioredoxin disulfide + H2O + dCDP in the intracellular. 2'-Deoxycytidine diphosphate:oxidized-thioredoxin 2'-oxidoreductase (EC 1.17.4.1), encoded by VSAL_I1270 or VSAL_I1769 or VSAL_I1770.
- dCDP + ADP <=> dCMP(2-) + ATP in the intracellular. ATP:dCMP phosphotransferase (EC 2.7.4.14, 2.7.4.25, 2.7.4.-), encoded by VSAL_I2219.
- H2O + dCMP(2-) <=> 2'-deoxycytidine + phosphate in the intracellular. 2'-Deoxycytidine 5'-monophosphate phosphohydrolase (EC 3.1.3.-, 3.1.3.5), encoded by VSAL_I0800 or VSAL_I2509 or VSAL_II0450.
- H2O + dCDP <=> H(+) + dCMP(2-) + phosphate in the intracellular. dCDP nucleotidohydrolase (EC 3.6.1.12, 3.6.1.15, 3.6.1.19, 3.6.1.6, 3.6.1.9), encoded by VSAL_I2219.
- H(+) + UDP + ATP <=> UTP (3-) + ADP in the intracellular. ATP:UDP phosphotransferase (EC 2.7.4.6), encoded by VSAL_I0725.
- 2 H(+) + CTP(3-) + ADP + L-glutamate + phosphate <=> UTP (3-) + H2O + ATP + L-glutamine zwitterion in the intracellular. UTP:L-glutamine amido-ligase (ADP-forming) (EC 6.3.4.2), encoded by VSAL_I2515.
- H2O + 2 ATP + L-glutamine zwitterion + bicarbonate <=> 2 H(+) + carbamoyl phosphate(2-) + 2 ADP + L-glutamate + phosphate in the intracellular. hydrogen-carbonate:L-glutamine amido-ligase (ADP-forming, carbamate-phosphorylating) (EC 6.3.5.5), encoded by VSAL_I0585 or VSAL_I0586.
- H(+) + N-carbamoyl-L-aspartate(2-) + phosphate <=> carbamoyl phosphate(2-) + L-aspartate(1-) in the intracellular. carbamoyl-phosphate:L-aspartate carbamoyltransferase (EC 2.1.3.2), encoded by VSAL_I0518 or VSAL_I0519.
- H(+) + diphosphate(3-) + UMP(2-) <=> UTP (3-) + H2O in the intracellular. Uridine triphosphate pyrophosphohydrolase (EC 3.1.3.31, 3.1.4.1, 3.6.1.19, 3.6.1.23, 3.6.1.8, 3.6.1.9), encoded by VSAL_I2516 or VSAL_I0538.
- H(+) + ATP + dUDP <=> dUTP(3-) + ADP in the intracellular. ATP:dUDP phosphotransferase (EC 2.7.4.6), encoded by VSAL_I0725.
- H(+) + dADP + UMP(2-) <=> dATP + uridine in the intracellular. dATP:uridine 5'-phosphotransferase (EC 2.7.1.48), encoded by VSAL_I2228.
- 2 H(+) + dGDP + UMP(2-) <=> uridine + dGTP(3-) in the intracellular. dGTP:uridine 5'-phosphotransferase (EC 2.7.1.48), encoded by VSAL_I2228.
- 2 H(+) + dTDP + UMP(2-) <=> uridine + dTTP(3-) in the intracellular. dTTP:uridine 5'-phosphotransferase (EC 2.7.1.48), encoded by VSAL_I2228.
- diphosphate(3-) + DNA <=> dTTP(3-) + DNA in the intracellular. deoxythymidine triphosphate:DNA deoxynucleotidyltransferase (DNA-directed) (EC 2.7.7.7), encoded by VSAL_I0010 or VSAL_I0099 or VSAL_I0227 or VSAL_I0525 or VSAL_I0611 or VSAL_I0988 or VSAL_I1085 or VSAL_I2246 or VSAL_I2398 or VSAL_I2412 or VSAL_I2832 or VSAL_II0222.
- H(+) + dTDP + ATP <=> dTTP(3-) + ADP in the intracellular. ATP:dTDP phosphotransferase (EC 2.7.4.6), encoded by VSAL_I0725.
- H2O + UMP(2-) <=> uridine + phosphate in the intracellular. Uridine 5'-monophosphate phosphohydrolase (EC 3.1.3.1, 3.1.3.2, 3.1.3.25, 3.1.3.31, 3.1.3.5, 3.1.4.16), encoded by VSAL_I0800 or VSAL_I2509 or VSAL_II0450.
- H2O + CTP(3-) <=> H(+) + diphosphate(3-) + CMP in the intracellular. CTP diphosphohydrolase (diphosphate-forming) (EC 3.6.1.-, 3.6.1.19, 3.6.1.8), encoded by VSAL_I2516.
- H2O + UDP-D-glucose(2-) <=> 2 H(+) + UMP(2-) + alpha-D-glucose 1-phosphate(2-) in the intracellular. UDP-glucose glucophosphohydrolase (EC 3.6.1.45, 3.6.1.8, 3.6.1.9), encoded by VSAL_I2516.
- orotate + succinate(2-) <=> (S)-dihydroorotate + fumarate(2-) in the intracellular. (S)-dihydroorotate:fumarate oxidoreductase (EC 1.3.98.1), encoded by VSAL_I1549.
- H2O + (S)-dihydroorotate <=> H(+) + N-carbamoyl-L-aspartate(2-) in the intracellular. (S)-dihydroorotate amidohydrolase (EC 3.5.2.3), encoded by VSAL_I0106 or VSAL_II0468.
- orotate + a quinol <=> a quinone + (S)-dihydroorotate in the intracellular. (S)-dihydroorotate:quinone oxidoreductase (EC 1.3.5.2), encoded by VSAL_I1549.
- H(+) + NADH(2-) + orotate <=> (S)-dihydroorotate + NAD(+) in the intracellular. (S)-dihydroorotate:NAD+ oxidoreductase (EC 1.3.1.14, 1.3.3.2, 1.3.99.11), encoded by VSAL_I1549.
- H(+) + CDP + ATP <=> CTP(3-) + ADP in the intracellular. ATP:CDP phosphotransferase (EC 2.7.4.3, 2.7.4.6), encoded by VSAL_I0725.
- CDP + ADP <=> ATP + CMP in the intracellular. ATP:CMP phosphotransferase (EC 2.7.4.14, 2.7.4.25, 2.7.4.3), encoded by VSAL_I2219.
- H2O + 2',3'-cyclic UMP <=> H(+) + 3'-UMP in the intracellular. 2',3'-Cyclic UMP 3'-nucleotidohydrolase (EC 3.1.4.16), encoded by VSAL_I0419.
- H2O + 2',3'-cyclic CMP <=> H(+) + 3'-CMP in the intracellular. 2',3'-Cyclic CMP 3'-nucleotidohydrolase (EC 3.1.4.16), encoded by VSAL_I0419.

Subsystem: Pyrimidine metabolism